Biosynthesis of secondary metabolites - Pantoea vagans FDAARGOS_160 (part 3 of 3)
KEGG pathway pagg01110
Organism: Pantoea vagans FDAARGOS_160 (Prokaryotes > Bacteria > Enterobacteria > Pantoea)
Projected from a reference pathway through KEGG orthologs, so not all of it need apply to this organism.

[Further reactions]
* L-Glutamate 5-semialdehyde <=> L-Glutamyl 5-phosphate. L-Glutamate 5-semialdehyde + Orthophosphate + NADP+ <=> L-Glutamyl 5-phosphate + NADPH + H+ (R03313, EC 1.2.1.41). Catalysed by glutamate-5-semialdehyde dehydrogenase: proA (AL522_08370).
* N-Acetyl-L-glutamate 5-semialdehyde <=> N-Acetyl-L-glutamate 5-phosphate. N-Acetyl-L-glutamate 5-semialdehyde + Orthophosphate + NADP+ <=> N-Acetyl-L-glutamate 5-phosphate + NADPH + H+ (R03443, EC 1.2.1.38). Catalysed by N-acetyl-gamma-glutamyl-phosphate reductase: AL522_03820.
* L-Ornithine <=> Putrescine. L-Ornithine <=> Putrescine + CO2 (R00670, EC 4.1.1.17). Catalysed by ornithine decarboxylase: AL522_20025.
* S-Adenosylmethioninamine + Putrescine <=> Spermidine. S-Adenosylmethioninamine + Putrescine <=> 5'-Methylthioadenosine + Spermidine (R01920, EC 2.5.1.16). Catalysed by spermidine synthase: AL522_07780.
* sn-Glycerol 3-phosphate <=> Glycerone phosphate. sn-Glycerol 3-phosphate + NAD+ <=> Glycerone phosphate + NADH + H+ (R00842, EC 1.1.1.94). Catalysed by glycerol-3-phosphate dehydrogenase (NAD(P)+): AL522_03985.
* sn-Glycerol 3-phosphate <=> Glycerone phosphate. sn-Glycerol 3-phosphate + NADP+ <=> Glycerone phosphate + NADPH + H+ (R00844, EC 1.1.1.94). Catalysed by glycerol-3-phosphate dehydrogenase (NAD(P)+): AL522_03985.
* sn-Glycerol 3-phosphate <=> Glycerone phosphate. sn-Glycerol 3-phosphate + FAD <=> Glycerone phosphate + FADH2 (R00848, EC 1.1.5.3). Catalysed by glycerol-3-phosphate dehydrogenase: AL522_21985.
* sn-Glycerol 3-phosphate <=> 1-Acyl-sn-glycerol 3-phosphate. sn-Glycerol 3-phosphate + Acyl-CoA <=> 1-Acyl-sn-glycerol 3-phosphate + CoA (R00851, EC 2.3.1.15). Catalysed by glycerol-3-phosphate O-acyltransferase: AL522_05685.
* sn-Glycerol 3-phosphate <=> 1-Acyl-sn-glycerol 3-phosphate. Acyl phosphate + sn-Glycerol 3-phosphate <=> 1-Acyl-sn-glycerol 3-phosphate + Orthophosphate (R12241, EC 2.3.1.275). Catalysed by acyl phosphate:glycerol-3-phosphate acyltransferase: AL522_20465.
* D-Ribulose 5-phosphate <=> D-Xylulose 5-phosphate (R01529, EC 5.1.3.1). Catalysed by ribulose-phosphate 3-epimerase: AL522_21820.
* 2-Polyprenyl-6-methoxyphenol <=> 2-Polyprenyl-6-methoxy-1,4-benzoquinone. 2-Polyprenyl-6-methoxyphenol + Oxygen <=> 2-Polyprenyl-6-methoxy-1,4-benzoquinone + H2O (R08773, EC 1.14.13.-). Catalysed by 2-octaprenyl-6-methoxyphenol hydroxylase: AL522_19815.
* 2-Polyprenyl-6-methoxy-1,4-benzoquinone <=> 2-Polyprenyl-3-methyl-6-methoxy-1,4-benzoquinone. 2-Polyprenyl-6-methoxy-1,4-benzoquinone + S-Adenosyl-L-methionine <=> 2-Polyprenyl-3-methyl-6-methoxy-1,4-benzoquinone + S-Adenosyl-L-homocysteine (R08774). Catalysed by demethylmenaquinone methyltransferase / 2-methoxy-6-polyprenyl-1,4-benzoquinol methylase: AL522_05280.
* 2-Polyprenyl-3-methyl-6-methoxy-1,4-benzoquinone <=> 2-Polyprenyl-3-methyl-5-hydroxy-6-methoxy-1,4-benzoquinone. 2-Polyprenyl-3-methyl-6-methoxy-1,4-benzoquinone + Reduced acceptor + Oxygen <=> 2-Polyprenyl-3-methyl-5-hydroxy-6-methoxy-1,4-benzoquinone + Acceptor + H2O (R08775, EC 1.14.13.-). Catalysed by 3-demethoxyubiquinol 3-hydroxylase: AL522_09865.
* D-Fructose 6-phosphate <=> D-Fructose 1,6-bisphosphate. ATP + D-Fructose 6-phosphate <=> ADP + D-Fructose 1,6-bisphosphate (R00756, EC 2.7.1.11). Catalysed by 6-phosphofructokinase 1: pfkA (AL522_03945), AL522_13715.
* D-Fructose 1,6-bisphosphate <=> Glycerone phosphate + D-Glyceraldehyde 3-phosphate (R01068, EC 4.1.2.13). Catalysed by fructose-bisphosphate aldolase, class II: AL522_13730, AL522_19875.
* D-Glyceraldehyde 3-phosphate <=> Glycerone phosphate (R01015, EC 5.3.1.1). Catalysed by triosephosphate isomerase (TIM): AL522_03930.
* D-Glyceraldehyde 3-phosphate <=> 3-Phospho-D-glyceroyl phosphate. D-Glyceraldehyde 3-phosphate + Orthophosphate + NAD+ <=> 3-Phospho-D-glyceroyl phosphate + NADH + H+ (R01061, EC 1.2.1.12). Catalysed by glyceraldehyde 3-phosphate dehydrogenase (phosphorylating): AL522_14990.
* D-Glyceraldehyde 3-phosphate + D-Fructose 6-phosphate <=> D-Erythrose 4-phosphate + D-Xylulose 5-phosphate. D-Fructose 6-phosphate + D-Glyceraldehyde 3-phosphate <=> D-Erythrose 4-phosphate + D-Xylulose 5-phosphate (R01067, EC 2.2.1.1). Catalysed by transketolase: AL522_12245, tkt (AL522_18170), tkt (AL522_19890).
* D-Glyceraldehyde 3-phosphate + Sedoheptulose 7-phosphate <=> D-Xylulose 5-phosphate + D-Ribose 5-phosphate. Sedoheptulose 7-phosphate + D-Glyceraldehyde 3-phosphate <=> D-Ribose 5-phosphate + D-Xylulose 5-phosphate (R01641, EC 2.2.1.1). Catalysed by transketolase: AL522_12245, tkt.
* D-Ribose 5-phosphate <=> 5-Phospho-alpha-D-ribose 1-diphosphate. ATP + D-Ribose 5-phosphate <=> AMP + 5-Phospho-alpha-D-ribose 1-diphosphate (R01049, EC 2.7.6.1). Catalysed by ribose-phosphate pyrophosphokinase: AL522_12605.
* D-Ribose 5-phosphate <=> D-Ribulose 5-phosphate (R01056, EC 5.3.1.6). Catalysed by ribose 5-phosphate isomerase A: AL522_19850.
* D-Glyceraldehyde 3-phosphate + Sedoheptulose 7-phosphate <=> D-Erythrose 4-phosphate + D-Fructose 6-phosphate. Sedoheptulose 7-phosphate + D-Glyceraldehyde 3-phosphate <=> D-Erythrose 4-phosphate + D-Fructose 6-phosphate (R08575, EC 2.2.1.2). Catalysed by transaldolase: tal (AL522_07315), tal (AL522_18165).
* D-Fructose 6-phosphate <=> D-Fructose 1,6-bisphosphate. D-Fructose 1,6-bisphosphate + H2O <=> D-Fructose 6-phosphate + Orthophosphate (R00762, EC 3.1.3.11). Catalysed by fructose-1,6-bisphosphatase II: glpX (AL522_03905); fructose-1,6-bisphosphatase I: AL522_20970.
* 2-Oxoadipate <=> Glutaryl-CoA. 2-Oxoadipate + CoA + NAD+ <=> Glutaryl-CoA + CO2 + NADH + H+ (R01933, EC 1.2.1.-). Catalysed by dihydrolipoyl dehydrogenase: lpdA; 2-oxoglutarate dehydrogenase E2 component (dihydrolipoamide succinyltransferase): AL522_10065.
* Indole <=> L-Tryptophan. L-Serine + Indole <=> L-Tryptophan + H2O (R00674, EC 4.2.1.20). Catalysed by tryptophan synthase alpha chain: AL522_14770; tryptophan synthase beta chain: trpB.
* S-Adenosyl-L-methionine <=> S-Adenosylmethioninamine. S-Adenosyl-L-methionine + H+ <=> S-Adenosylmethioninamine + CO2 (R00178, EC 4.1.1.50). Catalysed by S-adenosylmethionine decarboxylase: AL522_07775.
* Shikimate <=> 3-Dehydroshikimate. Shikimate + PQQ <=> 3-Dehydroshikimate + PQQH2 (R02415, EC 1.1.5.8). Catalysed by quinate dehydrogenase (quinone): AL522_18405.
* Urea <=> Urea-1-carboxylate. ATP + Urea + HCO3- <=> ADP + Orthophosphate + Urea-1-carboxylate (R00774, EC 6.3.4.6). Catalysed by urea/guanidine carboxylase: uca (AL522_02055), uca (AL522_07245).
* Urea-1-carboxylate <=> CO2. Urea-1-carboxylate + H2O <=> 2 CO2 + 2 Ammonia (R00005, EC 3.5.1.54). Catalysed by allophanate hydrolase: atzF (AL522_07250).
* L-Arginine <=> Agmatine. L-Arginine <=> Agmatine + CO2 (R00566, EC 4.1.1.19). Catalysed by arginine decarboxylase: AL522_19910.
* Agmatine <=> Putrescine. Agmatine + H2O <=> Putrescine + Urea (R01157, EC 3.5.3.11). Catalysed by agmatinase: speB (AL522_19905).
* Prephenate <=> 3-(4-Hydroxyphenyl)pyruvate. Prephenate + NAD+ <=> 3-(4-Hydroxyphenyl)pyruvate + CO2 + NADH + H+ (R01728, EC 1.3.1.12). Catalysed by chorismate mutase / prephenate dehydrogenase: tyrA.
* Isocitrate <=> Oxalosuccinate. Isocitrate + NADP+ <=> Oxalosuccinate + NADPH + H+ (R01899, EC 1.1.1.42). Catalysed by isocitrate dehydrogenase: AL522_12010.
* Oxalosuccinate <=> 2-Oxoglutarate. Oxalosuccinate <=> 2-Oxoglutarate + CO2 (R00268, EC 1.1.1.42). Catalysed by isocitrate dehydrogenase: AL522_12010.
* (S)-Malate <=> Oxaloacetate. (S)-Malate + Quinone <=> Oxaloacetate + Hydroquinone (R00361, EC 1.1.5.4). Catalysed by malate dehydrogenase (quinone): mqo (AL522_02250), mqo (AL522_03630).
* (S)-Malate <=> Fumarate. (S)-Malate <=> Fumarate + H2O (R01082, EC 4.2.1.2). Catalysed by fumarate hydratase, class I: AL522_02280; fumarate hydratase, class II: fumC (AL522_13560).
* D-Glucose 1-phosphate <=> alpha-D-Glucose 6-phosphate (R00959, EC 5.4.2.2). Catalysed by phosphoglucomutase: AL522_09970.
* alpha-D-Glucose 6-phosphate <=> beta-D-Glucose 6-phosphate (R02739, EC 5.1.3.15, 5.3.1.9). Catalysed by glucose-6-phosphate 1-epimerase: AL522_14995; glucose-6-phosphate isomerase: AL522_05615.
* beta-D-Glucose 6-phosphate <=> D-Glucono-1,5-lactone 6-phosphate. beta-D-Glucose 6-phosphate + NADP+ <=> D-Glucono-1,5-lactone 6-phosphate + NADPH + H+ (R02736, EC 1.1.1.363, 1.1.1.49). Catalysed by glucose-6-phosphate 1-dehydrogenase: zwf (AL522_15410).
* D-Glucono-1,5-lactone 6-phosphate <=> 6-Phospho-D-gluconate. D-Glucono-1,5-lactone 6-phosphate + H2O <=> 6-Phospho-D-gluconate (R02035, EC 3.1.1.31). Catalysed by 6-phosphogluconolactonase: AL522_10255, AL522_16075.
* 6-Phospho-D-gluconate <=> D-Ribulose 5-phosphate. 6-Phospho-D-gluconate + NADP+ <=> D-Ribulose 5-phosphate + CO2 + NADPH + H+ (R01528, EC 1.1.1.44). Catalysed by 6-phosphogluconate dehydrogenase: AL522_16700.
* 6-Phospho-D-gluconate <=> D-Ribulose 5-phosphate. 6-Phospho-D-gluconate + NAD+ <=> D-Ribulose 5-phosphate + CO2 + NADH + H+ (R10221, EC 1.1.1.343). Catalysed by 6-phosphogluconate dehydrogenase: AL522_16700.
* beta-D-Glucose 6-phosphate <=> D-Glucono-1,5-lactone 6-phosphate. beta-D-Glucose 6-phosphate + NAD+ <=> D-Glucono-1,5-lactone 6-phosphate + NADH + H+ (R10907, EC 1.1.1.363). Catalysed by glucose-6-phosphate 1-dehydrogenase: zwf.
* alpha-D-Glucose 6-phosphate <=> beta-D-Fructose 6-phosphate (R02740, EC 5.3.1.9). Catalysed by glucose-6-phosphate isomerase: AL522_05615.
* alpha-D-Glucose 6-phosphate <=> D-Fructose 6-phosphate (R13199, EC 5.3.1.9). Catalysed by glucose-6-phosphate isomerase: AL522_05615.
* D-Glucose 1-phosphate <=> D-Glucose 6-phosphate (R08639, EC 5.4.2.2). Catalysed by phosphoglucomutase: AL522_09970.
* D-Glucose 6-phosphate <=> D-Glucose. ATP + D-Glucose <=> ADP + D-Glucose 6-phosphate (R00299, EC 2.7.1.2). Catalysed by glucokinase: AL522_17965.
* D-Glucono-1,5-lactone <=> D-Gluconic acid. D-Glucono-1,5-lactone + H2O <=> D-Gluconic acid (R01519, EC 3.1.1.17). Catalysed by gluconolactonase: AL522_12120.
* D-Gluconic acid <=> 6-Phospho-D-gluconate. ATP + D-Gluconic acid <=> ADP + 6-Phospho-D-gluconate (R01737, EC 2.7.1.12). Catalysed by gluconokinase: AL522_22090.
* D-Glucose <=> D-Glucono-1,5-lactone. D-Glucose + Ubiquinone <=> D-Glucono-1,5-lactone + Ubiquinol (R06620, EC 1.1.5.2). Catalysed by quinoprotein glucose dehydrogenase: AL522_06010, AL522_13910.
* D-Glucose 6-phosphate <=> D-Fructose 6-phosphate (R00771, EC 5.3.1.9). Catalysed by glucose-6-phosphate isomerase: AL522_05615.
* 1D-myo-Inositol 3-phosphate <=> myo-Inositol. 1D-myo-Inositol 3-phosphate + H2O <=> myo-Inositol + Orthophosphate (R01187, EC 3.1.3.25). Catalysed by myo-inositol-1(or 4)-monophosphatase: AL522_08680, AL522_18500.
* myo-Inositol <=> 2,4,6/3,5-Pentahydroxycyclohexanone. myo-Inositol + NAD+ <=> 2,4,6/3,5-Pentahydroxycyclohexanone + NADH + H+ (R01183, EC 1.1.1.18). Catalysed by myo-inositol 2-dehydrogenase / D-chiro-inositol 1-dehydrogenase: AL522_03095, iolG (AL522_18835), AL522_22255.
* Starch <=> D-Glucose 1-phosphate. Starch + Orthophosphate <=> Amylose + D-Glucose 1-phosphate (R02111, EC 2.4.1.1). Catalysed by glycogen phosphorylase: AL522_21965, AL522_22035; 4-alpha-glucanotransferase: AL522_21960.
* Starch <=> Maltose + Dextrin. Starch <=> Dextrin + Maltose (R02112, EC 3.2.1.1). Catalysed by alpha-amylase: AL522_15765.
* Maltodextrin <=> Maltose. Maltodextrin + H2O <=> Maltose (R11262, EC 3.2.1.1). Catalysed by alpha-amylase: AL522_15765.
* alpha,alpha-Trehalose <=> D-Glucose. alpha,alpha-Trehalose + H2O <=> 2 D-Glucose (R00010, EC 3.2.1.28). Catalysed by alpha,alpha-trehalase: treA (AL522_12280), treF (AL522_20115).
* L-Homoserine <=> O-Succinyl-L-homoserine. Succinyl-CoA + L-Homoserine <=> CoA + O-Succinyl-L-homoserine (R01777, EC 2.3.1.46). Catalysed by homoserine O-succinyltransferase/O-acetyltransferase: AL522_05560.
* O-Succinyl-L-homoserine <=> Succinate + L-Cystathionine. O-Succinyl-L-homoserine + L-Cysteine <=> L-Cystathionine + Succinate (R03260, EC 2.5.1.48). Catalysed by cystathionine gamma-synthase: AL522_03845.
* Succinate <=> Succinyl-CoA. ATP + Succinate + CoA <=> ADP + Orthophosphate + Succinyl-CoA (R00405, EC 6.2.1.5). Catalysed by succinyl-CoA synthetase alpha subunit: AL522_10075; succinyl-CoA synthetase beta subunit: AL522_10070.
* Succinate <=> Fumarate. Quinone + Succinate <=> Hydroquinone + Fumarate (R02164, EC 1.3.5.1). Catalysed by succinate dehydrogenase flavoprotein subunit: AL522_10050; succinate dehydrogenase iron-sulfur subunit: sdhB (AL522_10055); succinate dehydrogenase cytochrome b subunit: AL522_10040; succinate dehydrogenase membrane anchor subunit: AL522_10045.
* L-Threonine <=> Glycine. L-Threonine <=> Glycine + Acetaldehyde (R00751, EC 4.1.2.48). Catalysed by threonine aldolase: AL522_10845.
* L-Threonine <=> 2-Oxobutanoate. L-Threonine <=> 2-Oxobutanoate + Ammonia (R00996, EC 4.3.1.19). Catalysed by threonine dehydratase: ilvA; L-serine/L-threonine ammonia-lyase: AL522_13710.
* Links Echinenone and 3'-Hydroxyechinenone. Echinenone + 2 Reduced ferredoxin + H+ + Oxygen <=> 3'-Hydroxyechinenone + 2 Oxidized ferredoxin + H2O (R07561, EC 1.14.15.24). Catalysed by beta-carotene 3-hydroxylase: AL522_02535.
* Links 3'-Hydroxyechinenone and Adonixanthin. 3'-Hydroxyechinenone + 2 Reduced ferredoxin + H+ + Oxygen <=> Adonixanthin + 2 Oxidized ferredoxin + H2O (R07569, EC 1.14.15.24). Catalysed by beta-carotene 3-hydroxylase: AL522_02535.
* Echinenone <=> 3-Hydroxyechinenone. Echinenone + 2 Reduced ferredoxin + H+ + Oxygen <=> 3-Hydroxyechinenone + 2 Oxidized ferredoxin + H2O (R07562, EC 1.14.15.24). Catalysed by beta-carotene 3-hydroxylase: AL522_02535.
* 3-Hydroxyechinenone <=> Adonixanthin. 3-Hydroxyechinenone + 2 Reduced ferredoxin + H+ + Oxygen <=> Adonixanthin + 2 Oxidized ferredoxin + H2O (R07570, EC 1.14.15.24). Catalysed by beta-carotene 3-hydroxylase: AL522_02535.
* Zeaxanthin <=> Zeaxanthin diglucoside. Zeaxanthin + 2 UDP-glucose <=> Zeaxanthin diglucoside + 2 UDP (R07574, EC 2.4.1.276). Catalysed by zeaxanthin glucosyltransferase: AL522_02515.
* Fe-coproporphyrin III <=> Coproporphyrin III. Fe-coproporphyrin III + 2 H+ <=> Coproporphyrin III + Fe2+ (R11329, EC 4.99.1.9). Catalysed by protoporphyrin/coproporphyrin ferrochelatase: AL522_09415.
* Aminofructose 6-phosphate <=> Iminoerythrose 4-phosphate. Aminofructose 6-phosphate + D-Ribose 5-phosphate <=> Iminoerythrose 4-phosphate + Sedoheptulose 7-phosphate (R06590, EC 2.2.1.1). Catalysed by transketolase: AL522_12245, tkt.
* AMP <=> ADP. ATP + AMP <=> 2 ADP (R00127, EC 2.7.4.3). Catalysed by adenylate kinase: AL522_09410.
* IMP <=> 1-(5'-Phosphoribosyl)-5-formamido-4-imidazolecarboxamide. IMP + H2O <=> 1-(5'-Phosphoribosyl)-5-formamido-4-imidazolecarboxamide (R01127, EC 3.5.4.10). Catalysed by phosphoribosylaminoimidazolecarboxamide formyltransferase / IMP cyclohydrolase: purH (AL522_05530).
* IMP <=> Xanthosine 5'-phosphate. IMP + NAD+ + H2O <=> Xanthosine 5'-phosphate + NADH + H+ (R01130, EC 1.1.1.205). Catalysed by IMP dehydrogenase: AL522_18385.
* Xanthosine 5'-phosphate <=> Xanthine. Xanthosine 5'-phosphate + Diphosphate <=> Xanthine + 5-Phospho-alpha-D-ribose 1-diphosphate (R02142, EC 2.4.2.22, 2.4.2.8). Catalysed by hypoxanthine phosphoribosyltransferase: AL522_07800; xanthine phosphoribosyltransferase: AL522_08345.
* Xanthosine 5'-phosphate <=> Xanthosine. Xanthosine 5'-phosphate + H2O <=> Xanthosine + Orthophosphate (R02719, EC 3.1.3.5). Catalysed by 5'-nucleotidase: AL522_09910; 5'/3'-nucleotidase: AL522_19310; 5'-nucleotidase / UDP-sugar diphosphatase: ushA (AL522_09430).
* Xanthosine <=> Xanthine. Xanthosine + Orthophosphate <=> Xanthine + alpha-D-Ribose 1-phosphate (R02297, EC 2.4.2.1). Catalysed by purine-nucleoside phosphorylase: deoD (AL522_20155); purine/pyrimidine-nucleoside phosphorylase: AL522_08585.
* L-Asparagine <=> L-Aspartate. L-Asparagine + H2O <=> L-Aspartate + Ammonia (R00485, EC 3.5.1.1). Catalysed by L-asparaginase: AL522_14970; L-asparaginase / beta-aspartyl-peptidase: AL522_10675.
* Sulfate <=> Adenylyl sulfate. ATP + Sulfate <=> Diphosphate + Adenylyl sulfate (R00529, EC 2.7.7.4). Catalysed by sulfate adenylyltransferase subunit 1: AL522_19345; sulfate adenylyltransferase subunit 2: AL522_19350.
* L-Asparagine <=> L-Aspartate. ATP + L-Aspartate + L-Glutamine + H2O <=> AMP + Diphosphate + L-Asparagine + L-Glutamate (R00578, EC 6.3.5.4). Catalysed by asparagine synthase (glutamine-hydrolysing): asnB (AL522_09905).
* N-Acetylornithine <=> L-Ornithine. N-Acetylornithine + H2O <=> Acetate + L-Ornithine (R00669, EC 3.5.1.16). Catalysed by acetylornithine deacetylase: AL522_03825.
* Ethanol <=> Acetaldehyde. Ethanol + NADP+ <=> Acetaldehyde + NADPH + H+ (R00746, EC 1.1.1.2). Catalysed by alcohol/geraniol dehydrogenase (NADP+): AL522_02670; alcohol dehydrogenase (NADP+): AL522_01535, AL522_05765.
* Ethanol <=> Acetaldehyde. Ethanol + NAD+ <=> Acetaldehyde + NADH + H+ (R00754, EC 1.1.1.1). Catalysed by S-(hydroxymethyl)glutathione dehydrogenase / alcohol dehydrogenase: AL522_17065; acetaldehyde dehydrogenase / alcohol dehydrogenase: AL522_14875; alcohol dehydrogenase, propanol-preferring: AL522_15315.
* 5-Phosphoribosylamine <=> 5-Phospho-alpha-D-ribose 1-diphosphate. 5-Phosphoribosylamine + Diphosphate + L-Glutamate <=> L-Glutamine + 5-Phospho-alpha-D-ribose 1-diphosphate + H2O (R01072, EC 2.4.2.14). Catalysed by amidophosphoribosyltransferase: AL522_17645.
* L-Leucine <=> 4-Methyl-2-oxopentanoate. L-Leucine + 2-Oxoglutarate <=> 4-Methyl-2-oxopentanoate + L-Glutamate (R01090, EC 2.6.1.42). Catalysed by branched-chain amino acid aminotransferase: AL522_03700.
* alpha-D-Glucose <=> beta-D-Glucose (R01602, EC 5.1.3.3). Catalysed by aldose 1-epimerase: galM (AL522_10205).
* beta-D-Glucose <=> beta-D-Glucose 6-phosphate. ATP + beta-D-Glucose <=> ADP + beta-D-Glucose 6-phosphate (R01600, EC 2.7.1.2). Catalysed by glucokinase: AL522_17965.
* Apo-[acyl-carrier protein] <=> Acyl-carrier protein. CoA + Apo-[acyl-carrier protein] <=> Adenosine 3',5'-bisphosphate + Acyl-carrier protein (R01625, EC 2.7.8.7). Catalysed by holo-[acyl-carrier protein] synthase: acpS (AL522_18590); enterobactin synthetase component D / holo-[acyl-carrier protein] synthase: AL522_17380.
* alpha-D-Glucose <=> alpha-D-Glucose 6-phosphate. ATP + alpha-D-Glucose <=> ADP + alpha-D-Glucose 6-phosphate (R01786, EC 2.7.1.2). Catalysed by glucokinase: AL522_17965.
* (S)-3-Hydroxybutanoyl-CoA <=> Acetoacetyl-CoA. (S)-3-Hydroxybutanoyl-CoA + NAD+ <=> Acetoacetyl-CoA + NADH + H+ (R01975, EC 1.1.1.35). Catalysed by 3-hydroxyacyl-CoA dehydrogenase / enoyl-CoA hydratase / 3-hydroxybutyryl-CoA epimerase: AL522_17765; 3-hydroxyacyl-CoA dehydrogenase / enoyl-CoA hydratase / 3-hydroxybutyryl-CoA epimerase / enoyl-CoA isomerase: AL522_05340.
* N-Acetylornithine <=> N-Acetyl-L-glutamate 5-semialdehyde. N-Acetylornithine + 2-Oxoglutarate <=> N-Acetyl-L-glutamate 5-semialdehyde + L-Glutamate (R02283, EC 2.6.1.11). Catalysed by acetylornithine/N-succinyldiaminopimelate aminotransferase: AL522_21765.
* Prunasin <=> Mandelonitrile. Prunasin + H2O <=> Mandelonitrile + D-Glucose (R02558, EC 3.2.1.21). Catalysed by beta-glucosidase: AL522_10435.
* (R,R)-Butane-2,3-diol <=> (R)-Acetoin. (R,R)-Butane-2,3-diol + NAD+ <=> (R)-Acetoin + NADH + H+ (R02946, EC 1.1.1.4). Catalysed by meso-butanediol dehydrogenase / (S,S)-butanediol dehydrogenase / diacetyl reductase: AL522_03245, AL522_12780.
* Prunasin <=> Amygdalin. Prunasin + D-Glucose <=> Amygdalin + H2O (R02985, EC 3.2.1.21). Catalysed by beta-glucosidase: AL522_10435.
* (S)-3-Hydroxybutanoyl-CoA <=> Crotonoyl-CoA. (S)-3-Hydroxybutanoyl-CoA <=> Crotonoyl-CoA + H2O (R03026, EC 4.2.1.17). Catalysed by 3-hydroxyacyl-CoA dehydrogenase / enoyl-CoA hydratase / 3-hydroxybutyryl-CoA epimerase: AL522_17765; 3-hydroxyacyl-CoA dehydrogenase / enoyl-CoA hydratase / 3-hydroxybutyryl-CoA epimerase / enoyl-CoA isomerase: AL522_05340.
* (S,S)-Butane-2,3-diol <=> (S)-Acetoin. (S,S)-Butane-2,3-diol + NAD+ <=> (S)-Acetoin + NADH + H+ (R03707, EC 1.1.1.76). Catalysed by meso-butanediol dehydrogenase / (S,S)-butanediol dehydrogenase / diacetyl reductase: AL522_03245, AL522_12780; meso-butanediol dehydrogenase / (S,S)-butanediol dehydrogenase / diacetyl reductase: AL522_13240.
* 5-Phosphoribosylamine <=> 5'-Phosphoribosylglycinamide. ATP + 5-Phosphoribosylamine + Glycine <=> ADP + Orthophosphate + 5'-Phosphoribosylglycinamide (R04144, EC 6.3.4.13). Catalysed by phosphoribosylamine---glycine ligase: AL522_05525.
* 5'-Phosphoribosylglycinamide <=> 5'-Phosphoribosyl-N-formylglycinamide. 10-Formyltetrahydrofolate + 5'-Phosphoribosylglycinamide <=> Tetrahydrofolate + 5'-Phosphoribosyl-N-formylglycinamide (R04325, EC 2.1.2.2). Catalysed by phosphoribosylglycinamide formyltransferase 1: AL522_18315.
* 5'-Phosphoribosyl-N-formylglycinamide <=> 2-(Formamido)-N1-(5'-phosphoribosyl)acetamidine. ATP + 5'-Phosphoribosyl-N-formylglycinamide + L-Glutamine + H2O <=> ADP + Orthophosphate + 2-(Formamido)-N1-(5'-phosphoribosyl)acetamidine + L-Glutamate (R04463, EC 6.3.5.3). Catalysed by phosphoribosylformylglycinamidine synthase: AL522_18560.
* 2-(Formamido)-N1-(5'-phosphoribosyl)acetamidine <=> Aminoimidazole ribotide. ATP + 2-(Formamido)-N1-(5'-phosphoribosyl)acetamidine <=> ADP + Orthophosphate + Aminoimidazole ribotide (R04208, EC 6.3.3.1). Catalysed by phosphoribosylformylglycinamidine cyclo-ligase: AL522_18310.
* Aminoimidazole ribotide <=> 5-Carboxyamino-1-(5-phospho-D-ribosyl)imidazole. ATP + Aminoimidazole ribotide + HCO3- <=> ADP + Orthophosphate + 5-Carboxyamino-1-(5-phospho-D-ribosyl)imidazole (R07404, EC 6.3.4.18). Catalysed by 5-(carboxyamino)imidazole ribonucleotide synthase: AL522_09500.
* 5-Carboxyamino-1-(5-phospho-D-ribosyl)imidazole <=> 1-(5-Phospho-D-ribosyl)-5-amino-4-imidazolecarboxylate (R07405, EC 5.4.99.18). Catalysed by 5-(carboxyamino)imidazole ribonucleotide mutase: purE (AL522_09505).
* 1-(5-Phospho-D-ribosyl)-5-amino-4-imidazolecarboxylate <=> 1-(5'-Phosphoribosyl)-5-amino-4-(N-succinocarboxamide)-imidazole. ATP + 1-(5-Phospho-D-ribosyl)-5-amino-4-imidazolecarboxylate + L-Aspartate <=> ADP + Orthophosphate + 1-(5'-Phosphoribosyl)-5-amino-4-(N-succinocarboxamide)-imidazole (R04591, EC 6.3.2.6). Catalysed by phosphoribosylaminoimidazole-succinocarboxamide synthase: AL522_18245.
* 1-(5'-Phosphoribosyl)-5-amino-4-(N-succinocarboxamide)-imidazole <=> 1-(5'-Phosphoribosyl)-5-amino-4-imidazolecarboxamide. 1-(5'-Phosphoribosyl)-5-amino-4-(N-succinocarboxamide)-imidazole <=> Fumarate + 1-(5'-Phosphoribosyl)-5-amino-4-imidazolecarboxamide (R04559, EC 4.3.2.2). Catalysed by adenylosuccinate lyase: AL522_11985.
* 1-(5'-Phosphoribosyl)-5-amino-4-imidazolecarboxamide <=> 1-(5'-Phosphoribosyl)-5-formamido-4-imidazolecarboxamide. 10-Formyltetrahydrofolate + 1-(5'-Phosphoribosyl)-5-amino-4-imidazolecarboxamide <=> Tetrahydrofolate + 1-(5'-Phosphoribosyl)-5-formamido-4-imidazolecarboxamide (R04560, EC 2.1.2.3). Catalysed by phosphoribosylaminoimidazolecarboxamide formyltransferase / IMP cyclohydrolase: purH.
* 5'-Phosphoribosylglycinamide <=> 5'-Phosphoribosyl-N-formylglycinamide. Formate + ATP + 5'-Phosphoribosylglycinamide <=> ADP + Orthophosphate + 5'-Phosphoribosyl-N-formylglycinamide (R06974, EC 6.3.1.21). Catalysed by phosphoribosylglycinamide formyltransferase 2: AL522_15400.
* (2S,3S)-3-Hydroxy-2-methylbutanoyl-CoA <=> 2-Methylacetoacetyl-CoA. (2S,3S)-3-Hydroxy-2-methylbutanoyl-CoA + NAD+ <=> 2-Methylacetoacetyl-CoA + NADH + H+ (R04203, EC 1.1.1.35). Catalysed by 3-hydroxyacyl-CoA dehydrogenase / enoyl-CoA hydratase / 3-hydroxybutyryl-CoA epimerase: AL522_17765; 3-hydroxyacyl-CoA dehydrogenase / enoyl-CoA hydratase / 3-hydroxybutyryl-CoA epimerase / enoyl-CoA isomerase: AL522_05340.
* (2S,3S)-3-Hydroxy-2-methylbutanoyl-CoA <=> 2-Methylbut-2-enoyl-CoA. (2S,3S)-3-Hydroxy-2-methylbutanoyl-CoA <=> 2-Methylbut-2-enoyl-CoA + H2O (R04204, EC 4.2.1.17). Catalysed by 3-hydroxyacyl-CoA dehydrogenase / enoyl-CoA hydratase / 3-hydroxybutyryl-CoA epimerase: AL522_17765; 3-hydroxyacyl-CoA dehydrogenase / enoyl-CoA hydratase / 3-hydroxybutyryl-CoA epimerase / enoyl-CoA isomerase: AL522_05340.
* 2-Octaprenyl-6-methoxy-1,4-benzoquinone <=> 2-Octaprenyl-3-methyl-6-methoxy-1,4-benzoquinone. 2-Octaprenyl-6-methoxy-1,4-benzoquinone + S-Adenosyl-L-methionine <=> 2-Octaprenyl-3-methyl-6-methoxy-1,4-benzoquinone + S-Adenosyl-L-homocysteine (R04990). Catalysed by demethylmenaquinone methyltransferase / 2-methoxy-6-polyprenyl-1,4-benzoquinol methylase: AL522_05280.
* 2-Octaprenyl-3-methyl-5-hydroxy-6-methoxy-1,4-benzoquinone <=> Ubiquinone-8. 2-Octaprenyl-3-methyl-5-hydroxy-6-methoxy-1,4-benzoquinone + S-Adenosyl-L-methionine <=> Ubiquinone-8 + S-Adenosyl-L-homocysteine (R05614, EC 2.1.1.64). Catalysed by 2-polyprenyl-6-hydroxyphenyl methylase / 3-demethylubiquinone-9 3-methyltransferase: AL522_17460.
* Ethanol <=> Acetaldehyde. Ethanol + Ubiquinone <=> Acetaldehyde + Ubiquinol (R09479, EC 1.1.5.5). Catalysed by alcohol dehydrogenase (quinone), cytochrome c subunit: AL522_05945.
* meso-2,3-Butanediol <=> (R)-Acetoin. meso-2,3-Butanediol + NAD+ <=> (R)-Acetoin + NADH + H+ (R10505, EC 1.1.1.-). Catalysed by meso-butanediol dehydrogenase / (S,S)-butanediol dehydrogenase / diacetyl reductase: AL522_03245, AL522_12780; meso-butanediol dehydrogenase / (S,S)-butanediol dehydrogenase / diacetyl reductase: AL522_13240.
* Links Sinigrin and Sinigrin-6-phosphate. Sinigrin + Protein N(pi)-phospho-L-histidine <=> Sinigrin-6-phosphate + Protein histidine (R13791, EC 2.7.1.-). Catalysed by beta-glucoside PTS system EIICBA component: AL522_01920.
* UDP-glucose <=> D-Glucose 1-phosphate. UTP + D-Glucose 1-phosphate <=> Diphosphate + UDP-glucose (R00289, EC 2.7.7.9). Catalysed by UTP--glucose-1-phosphate uridylyltransferase: galU (AL522_14900), AL522_16760.
* D-Fructose <=> D-Fructose 6-phosphate. ATP + D-Fructose <=> ADP + D-Fructose 6-phosphate (R00760, EC 2.7.1.4). Catalysed by fructokinase: AL522_03380, AL522_08595.
* Sucrose <=> D-Fructose. Sucrose + H2O <=> D-Fructose + D-Glucose (R00801, EC 3.2.1.20, 3.2.1.26). Catalysed by alpha-glucosidase: AL522_20215; beta-fructofuranosidase: AL522_03365.
* UDP-glucose <=> alpha,alpha'-Trehalose 6-phosphate. UDP-glucose + alpha-D-Glucose 6-phosphate <=> UDP + alpha,alpha'-Trehalose 6-phosphate (R02737, EC 2.4.1.15). Catalysed by trehalose 6-phosphate synthase: AL522_15630.
* alpha,alpha'-Trehalose 6-phosphate <=> alpha,alpha-Trehalose. alpha,alpha'-Trehalose 6-phosphate + H2O <=> alpha,alpha-Trehalose + Orthophosphate (R02778, EC 3.1.3.12). Catalysed by trehalose 6-phosphate phosphatase: AL522_15635.
* Prephytoene diphosphate <=> all-trans-Phytoene + Diphosphate (R07270, EC 2.5.1.32). Catalysed by 15-cis-phytoene synthase: AL522_02530.
* Enzyme N6-(dihydrolipoyl)lysine + NAD+ <=> Enzyme N6-(lipoyl)lysine + NADH + H+ (R07618, EC 1.8.1.4). Catalysed by dihydrolipoyl dehydrogenase: lpdA.
* Sinigrin-6-phosphate + H2O <=> Allyl isothiocyanate + Sulfate + D-Glucose 6-phosphate (R13792, EC 3.2.1.86). Catalysed by 6-phospho-beta-glucosidase: AL522_01500, AL522_01925, AL522_19785.

[Other genes on the map]
* AL522_21980: thiosulfate sulfurtransferase GlpE [K02439; EC 2.8.1.1]
* AL522_11800: phosphate acyltransferase PlsX [K03621; EC 2.3.1.274]
* AL522_06585: hypothetical protein [K24843]

[Modules complete in this genome]
* Valine/isoleucine biosynthesis, pyruvate => valine / 2-oxobutanoate => isoleucine (M00019)
* Cysteine biosynthesis, serine => cysteine (M00021)
* Shikimate pathway, phosphoenolpyruvate + erythrose-4P => chorismate (M00022)
* Tryptophan biosynthesis, chorismate => tryptophan (M00023)
* Phenylalanine biosynthesis, chorismate => phenylpyruvate => phenylalanine (M00024)
* Riboflavin biosynthesis, plants and bacteria, GTP => riboflavin/FMN/FAD (M00125)
* C10-C20 isoprenoid biosynthesis, bacteria (M00364)
* Histidine biosynthesis, PRPP => histidine (M00026)
* Glyoxylate cycle (M00012)
* Ubiquinone biosynthesis, prokaryotes, chorismate (+ polyprenyl-PP) => ubiquinol (M00117)
* Pantothenate biosynthesis, valine/L-aspartate => pantothenate (M00119)
* Threonine biosynthesis, aspartate => homoserine => threonine (M00018)
* Heme biosynthesis, plants and bacteria, glutamate => heme (M00121)
* C5 isoprenoid biosynthesis, non-mevalonate pathway (M00096)
* Lycopene biosynthesis, geranylgeranyl-PP => lycopene (M00097)
* Trehalose biosynthesis, D-glucose-1P => trehalose (M00565)
* Leucine biosynthesis, 2-oxoisovalerate => 2-oxoisocaproate (M00432)
* Siroheme biosynthesis, glutamyl-tRNA => siroheme (M00846)
* Ubiquinone biosynthesis, O2-independent, prokaryotes, chorismate (+ polyprenyl-PP) => ubiquinol (M00989)
* Zeaxanthin biosynthesis, lycopene => beta-carotene => zeaxanthin (M01045)
